agita_genomic (mishakula-group/Dechloromonas_agitata_GSM): gluconeogenesis I
Organism: an organism or community that the file does not name
23 reactions and 16 genes.

1. (S)-malate:NAD+ oxidoreductase (decarboxylating) (ME1), EC 1.1.1.38
   NAD-c0 + L-Malate-c0 => CO2-c0 + Pyruvate-c0 + NADH-c0  (cytosol)
   Genes: NZ_KI912532_1_1171685_1172851 or NZ_KI912532_1_247494_246328 Closed in the default model.

2. ATP:oxaloacetate carboxy-lyase (transphosphorylating;phosphoenolpyruvate-forming) (PPCK), EC 4.1.1.49
   ATP-c0 + Oxaloacetate-c0 <=> CO2-c0 + ADP-c0 + Phosphoenolpyruvate-c0  (cytosol)

3. ATP:3-phospho-D-glycerate 1-phosphotransferase (PGK), EC 2.7.2.3
   ATP-c0 + 3-Phosphoglycerate-c0 <=> ADP-c0 + 1,3-Bisphospho-D-glycerate-c0  (cytosol)
   Genes: NZ_KI912532_1_319259_320434

4. D-glyceraldehyde-3-phosphate:NAD+ oxidoreductase (phosphorylating) (GAPD), EC 1.2.1.12
   Phosphate-c0 + NAD-c0 + Glyceraldehyde3-phosphate-c0 <=> H+-c0 + NADH-c0 + 1,3-Bisphospho-D-glycerate-c0  (cytosol)
   Genes: NZ_KI912532_1_317115_318125 or NZ_KI912532_1_318216_319217

5. oxaloacetate carboxy-lyase (pyruvate-forming) (OAADC), EC 1.1.1.40
   H+-c0 + Oxaloacetate-c0 => CO2-c0 + Pyruvate-c0  (cytosol)
   Genes: NZ_KI912532_1_1171643_1172845 or NZ_KI912532_1_247539_246334 or NZ_KI912532_1_3464322_3464810

6. ATP:pyruvate,water phosphotransferase (PPS), EC 2.7.9.2
   H2O-c0 + Pyruvate-c0 + ATP-c0 => Phosphate-c0 + 3 H+-c0 + AMP-c0 + Phosphoenolpyruvate-c0  (cytosol)
   Genes: NZ_KI912532_1_2823158_2820798

7. (S)-malate:NAD+ oxidoreductase (MDH), EC 1.1.1.37
   NAD-c0 + L-Malate-c0 <=> H+-c0 + NADH-c0 + Oxaloacetate-c0  (cytosol)
   Genes: NZ_KI912532_1_2234819_2233836

8. 2-phospho-D-glycerate hydro-lyase (phosphoenolpyruvate-forming) (ENO), EC 4.2.1.11
   2-Phospho-D-glycerate-c0 <=> H2O-c0 + Phosphoenolpyruvate-c0  (cytosol)
   Genes: NZ_KI912532_1_2787620_2786340

9. D-Fructose-1,6-bisphosphate 1-phosphohydrolase (rxn00549_c0), EC 3.1.3.11
   H2O-c0 + D-fructose-1,6-bisphosphate-c0 => Phosphate-c0 + D-fructose-6-phosphate  (cytosol)
   Genes: NZ_KI912532_1_313208_314212

10. D-glucose-6-phosphate aldose-ketose-isomerase (rxn00558_c0), EC 5.3.1.9
   D-glucose-6-phosphate-c0 <=> D-fructose-6-phosphate  (cytosol)
   Genes: NZ_KI912532_1_1506005_1504437

11. beta-D-Glucose 6-phosphate ketol-isomerase (rxn02380_c0), EC 5.3.1.9
   beta-D-Glucose 6-phosphate-c0 <=> D-fructose-6-phosphate  (cytosol)
   Genes: NZ_KI912532_1_1506005_1504437

12. 3-Phospho-D-erythronate hydro-lyase (rxn02936_c0), EC 4.2.1.11
   3-Phospho-D-erythronate <=> H2O-c0 + Phosphoenol-4-deoxy-3-tetrulosonate  (cytosol)
   Genes: NZ_KI912532_1_2787620_2786340

13. beta-D-Fructose 1,6-bisphosphate 1-phosphohydrolase (rxn15494_c0), EC 3.1.3.11
   H2O-c0 + beta-D-Fructose 1,6-bisphosphate-c0 => Phosphate-c0 + beta-D-Fructose 6-phosphate-c0  (cytosol)
   Genes: NZ_KI912532_1_313208_314212

14. alpha-D-Glucose 6-phosphate ketol-isomerase (rxn15364_c0), EC 5.3.1.9
   alpha-D-Glucose 6-phosphate-c0 <=> beta-D-Fructose 6-phosphate-c0  (cytosol)
   Genes: NZ_KI912532_1_1506005_1504437

15. Fructose-bisphosphatase (rxn33589_c0), EC 3.1.3.11
   H2O-c0 + beta-D-Fructose 1,6-bisphosphate-c0 => Phosphate-c0 + D-fructose-6-phosphate  (cytosol)
   Genes: NZ_KI912532_1_313208_314212

16. (S)-Malate:NADP+ oxidoreductase(oxaloacetate-decarboxylating) (MDHC_nadp_hr), EC 1.1.1.40
   NADP-c0 + L-Malate-c0 => CO2-c0 + Pyruvate-c0 + NADPH-c0  (cytosol)
   Genes: NZ_KI912532_1_1171643_1172845 or NZ_KI912532_1_247539_246334

17. D-fructose-1,6-bisphosphate D-glyceraldehyde-3-phosphate-lyase (glycerone-phosphate-forming) (FBA), EC 4.1.2.13, 4.1.2.7
   D-fructose-1,6-bisphosphate-c0 <=> Glycerone-phosphate-c0 + Glyceraldehyde3-phosphate-c0  (cytosol)
   Genes: NZ_KI912532_1_322008_323066

18. D-glyceraldehyde-3-phosphate aldose-ketose-isomerase (TPI), EC 5.3.1.1
   Glyceraldehyde3-phosphate-c0 <=> Glycerone-phosphate-c0  (cytosol)
   Genes: NZ_KI912532_1_23876_23139

19. Sedoheptulose 1,7-bisphosphate D-glyceraldehyde-3-phosphate-lyase (FBA3), EC 4.1.2.13, 4.1.2.7
   Sedoheptulose 1,7-bisphosphate-c0 <=> Glycerone-phosphate-c0 + D-Erythrose4-phosphate-c0  (cytosol)
   Genes: NZ_KI912532_1_322008_323066

20. D-Fructose 1-phosphate D-glyceraldehyde-3-phosphate-lyase (FBA2), EC 4.1.2.13, 4.1.2.7
   D-fructose-1-phosphate-c0 <=> Glycerone-phosphate-c0 + D-Glyceraldehyde-c0  (cytosol)
   Genes: NZ_KI912532_1_322008_323066

21. beta-D-fructose-1,6-bisphosphate D-glyceraldehyde-3-phosphate-lyase (glycerone-phosphate-forming) (rxn15116_c0), EC 4.1.2.13, 4.1.2.7
   beta-D-Fructose 1,6-bisphosphate-c0 <=> Glycerone-phosphate-c0 + Glyceraldehyde3-phosphate-c0  (cytosol)
   Genes: NZ_KI912532_1_322008_323066

22. 2-Phospho-D-glycerate 2,3-phosphomutase (PGM), EC 5.4.2.12
   2-Phospho-D-glycerate-c0 <=> 3-Phosphoglycerate-c0  (cytosol)
   Genes: NZ_KI912532_1_602523_600925

23. alpha-D-Glucose 6-phosphate ketol-isomerase (rxn01977_c0), EC 5.3.1.9
   D-glucose-6-phosphate-c0 <=> beta-D-Glucose 6-phosphate-c0  (cytosol)
   Genes: NZ_KI912532_1_1506005_1504437